sci_secondary_model (kaist-sbml/gem), a genome-scale metabolic model of Streptomyces coelicolor A3(2): subsystems with one or two reactions
The model file names no subsystems; reactions are grouped by the subsystem or pathway that their identifiers have in BiGG, VMH, KEGG or MetaCyc, so a group may be only a fragment of its pathway.

Benzoate degradation
1. 3-oxoadipyl-CoA thiolase (3OXCOAT), EC 2.3.1.16, 2.3.1.174
   CoA + 3-Oxoadipyl-CoA → Acetyl-CoA + Succinyl-CoA  (cytoplasm)
   Genes: (B446_RS30795 or B446_RS12190 or B446_RS06795 or B446_RS15995 or B446_RS31135 or B446_RS28365 or B446_RS10540 or B446_RS25415) or (B446_RS30795 or B446_RS12190 or B446_RS06795 or B446_RS15995 or B446_RS31135 or B446_RS28365 or B446_RS10540 or B446_RS25415) or (B446_RS30795 or B446_RS12190 or B446_RS06795 or B446_RS15995 or B446_RS31135 or B446_RS28365 or B446_RS10540 or B446_RS25415) or (B446_RS30795 or B446_RS12190 or B446_RS06795 or B446_RS15995 or B446_RS31135 or B446_RS28365 or B446_RS10540 or B446_RS25415)

Methane metabolism
1. formate dehydrogenase (FDH), EC 1.2.1.2
   Formate + NAD+ → CO2 + NADH  (cytoplasm)
   Genes: B446_RS12705

Glyoxylate and dicarboxylate metabolism
1. Glycolate oxidase (GLYCTO1), EC 1.1.3.15
   Glycolate + O2 → Glyoxylate + Hydrogen peroxide  (cytoplasm)
   Genes: B446_RS17230 or B446_RS15265
2. 2-dehydro-3-deoxy-phosphogluconate aldolase (DDPGA), EC 4.1.3.16, 4.1.3.42
   4-Hydroxy-2-oxoglutarate ⇌ Glyoxylate + Pyruvate  (cytoplasm)
   Genes: SCO0852 or B446_RS11985 or SCO3473 or SCO3495

Starch and sucrose metabolism
1. alpha-glucosidase (MALT), EC 3.2.1.20
   H2O + Maltose → 2 D-Glucose  (cytoplasm)
   Genes: B446_RS07105 or (B446_RS04070 or B446_RS11640 or B446_RS19740 or B446_RS10040 or B446_RS25595 or B446_RS30610) or (B446_RS04070 or B446_RS11640 or B446_RS19740 or B446_RS10040 or B446_RS25595 or B446_RS30610) or (B446_RS04070 or B446_RS11640 or B446_RS19740 or B446_RS10040 or B446_RS25595 or B446_RS30610)
2. Maltodextrin glucosidase (maltotriose) (MLTG1e), EC 3.2.1.20
   H2O + Maltotriose → D-Glucose + Maltose  (extracellular)
   Genes: SCO7019 or B446_RS11635

UREA CYCLE
1. urease (UREA), EC 3.5.1.5
   H2O + 2 H+ + Urea → CO2 + 2 Ammonium  (cytoplasm)
   Genes: ((B446_RS06370 or B446_RS26020) and B446_RS06375 and B446_RS06380) or (B446_RS26015 and (B446_RS06370 or B446_RS26020))

Butanoate metabolism
1. (R)-3-Hydroxybutanoate:NAD+ oxidoreductase (BDH), EC 1.1.1.30
   (R)-3-Hydroxybutanoate + NAD+ ⇌ Acetoacetate + H+ + NADH  (cytoplasm)
   Genes: B446_RS05255
2. HCO3 equilibration reaction (HCO3E), EC 4.2.1.1
   CO2 + H2O ⇌ H+ + Bicarbonate  (cytoplasm)
   Genes: B446_RS10925 or (B446_RS20500 or B446_RS28470) or SCO3721 or B446_RS28475

Fatty Acid Degradation
1. fatty-acid-CoA ligase (tetradecanoate) (FACOAL140)
   ATP + CoA + tetradecanoate (n-C14:0) → AMP + Diphosphate + Tetradecanoyl-CoA (n-C14:0CoA)  (cytoplasm)
   Genes: (B446_RS31140 or B446_RS17195 or B446_RS16925 or B446_RS28085 or B446_RS12595 or B446_RS13305 or B446_RS27945 or B446_RS03220 or B446_RS17075 or B446_RS04665 or B446_RS29215) or (B446_RS27945 or B446_RS03220 or B446_RS29210) or (B446_RS30225 or B446_RS11125 or B446_RS31140 or B446_RS04095 or B446_RS21500 or B446_RS03220 or B446_RS13190) or (B446_RS31140 or B446_RS01450 or B446_RS33910 or B446_RS17195 or B446_RS32795 or B446_RS16925 or B446_RS28085 or B446_RS33825 or B446_RS32800 or B446_RS23890 or B446_RS12595 or B446_RS01535 or B446_RS13305 or B446_RS27945 or B446_RS00420 or B446_RS03220 or B446_RS34950 or B446_RS04665 or B446_RS08735 or B446_RS18740 or B446_RS29215) or (B446_RS30225 or B446_RS11125 or B446_RS04095 or B446_RS21500 or B446_RS13190) or (B446_RS30225 or B446_RS11125 or B446_RS31140 or B446_RS04095 or B446_RS16925 or B446_RS21500 or B446_RS03220 or B446_RS13190) or (B446_RS31140 or B446_RS17195 or B446_RS16925 or B446_RS03220 or B446_RS04665 or B446_RS08735) or (B446_RS31140 or B446_RS16925 or B446_RS03220 or B446_RS18740) or (B446_RS31140 or B446_RS32795 or B446_RS16925 or B446_RS28085 or B446_RS34465 or B446_RS33825 or B446_RS12595 or B446_RS01535 or B446_RS27945 or B446_RS03220 or B446_RS00900 or B446_RS04665 or B446_RS08735 or B446_RS29210 or B446_RS29215) or (B446_RS30225 or B446_RS11125 or B446_RS31140 or B446_RS04095 or B446_RS21500 or B446_RS13190) or (B446_RS30225 or B446_RS11125 or B446_RS31140 or B446_RS17195 or B446_RS16925 or B446_RS28085 or B446_RS21500 or B446_RS12595 or B446_RS13305 or B446_RS27945 or B446_RS00420 or B446_RS03220 or B446_RS34950 or B446_RS17075 or B446_RS04665 or B446_RS08735 or B446_RS13190 or B446_RS18740 or B446_RS29210 or B446_RS29215) or (B446_RS31140 or B446_RS17195 or B446_RS16925 or B446_RS28085 or B446_RS13400 or B446_RS12595 or B446_RS27945 or B446_RS00420 or B446_RS03220 or B446_RS34950 or B446_RS17075 or B446_RS04665 or B446_RS08735 or B446_RS29215)

Fatty Acid Metabolism
1. fatty-acid-CoA ligase (tetradecenoate) (FACOAL141), EC 6.2.1.3
   ATP + CoA + tetradecenoate (n-C14:1) → AMP + Diphosphate + Tetradecenoyl-CoA (n-C14:1CoA)  (cytoplasm)
   Genes: (B446_RS31140 or B446_RS17195 or B446_RS16925 or B446_RS28085 or B446_RS12595 or B446_RS13305 or B446_RS27945 or B446_RS03220 or B446_RS17075 or B446_RS04665 or B446_RS29215) or (B446_RS27945 or B446_RS03220 or B446_RS29210) or (B446_RS30225 or B446_RS11125 or B446_RS31140 or B446_RS04095 or B446_RS21500 or B446_RS03220 or B446_RS13190) or (B446_RS31140 or B446_RS01450 or B446_RS33910 or B446_RS17195 or B446_RS32795 or B446_RS16925 or B446_RS28085 or B446_RS33825 or B446_RS32800 or B446_RS23890 or B446_RS12595 or B446_RS01535 or B446_RS13305 or B446_RS27945 or B446_RS00420 or B446_RS03220 or B446_RS34950 or B446_RS04665 or B446_RS08735 or B446_RS18740 or B446_RS29215) or (B446_RS30225 or B446_RS11125 or B446_RS04095 or B446_RS21500 or B446_RS13190) or (B446_RS30225 or B446_RS11125 or B446_RS31140 or B446_RS04095 or B446_RS16925 or B446_RS21500 or B446_RS03220 or B446_RS13190) or (B446_RS31140 or B446_RS17195 or B446_RS16925 or B446_RS03220 or B446_RS04665 or B446_RS08735) or (B446_RS31140 or B446_RS16925 or B446_RS03220 or B446_RS18740) or (B446_RS31140 or B446_RS32795 or B446_RS16925 or B446_RS28085 or B446_RS34465 or B446_RS33825 or B446_RS12595 or B446_RS01535 or B446_RS27945 or B446_RS03220 or B446_RS00900 or B446_RS04665 or B446_RS08735 or B446_RS29210 or B446_RS29215) or (B446_RS30225 or B446_RS11125 or B446_RS31140 or B446_RS04095 or B446_RS21500 or B446_RS13190) or (B446_RS30225 or B446_RS11125 or B446_RS31140 or B446_RS17195 or B446_RS16925 or B446_RS28085 or B446_RS21500 or B446_RS12595 or B446_RS13305 or B446_RS27945 or B446_RS00420 or B446_RS03220 or B446_RS34950 or B446_RS17075 or B446_RS04665 or B446_RS08735 or B446_RS13190 or B446_RS18740 or B446_RS29210 or B446_RS29215) or (B446_RS31140 or B446_RS17195 or B446_RS16925 or B446_RS28085 or B446_RS13400 or B446_RS12595 or B446_RS27945 or B446_RS00420 or B446_RS03220 or B446_RS34950 or B446_RS17075 or B446_RS04665 or B446_RS08735 or B446_RS29215)

Fructose and mannose metabolism
1. mannose-1-phosphate guanylyltransferase (MAN1PT), EC 2.7.7.13
   GTP + H+ + D-Mannose 1-phosphate → GDP-D-mannose + Diphosphate  (cytoplasm)
   Genes: (B446_RS07060 or B446_RS13415 or B446_RS15770) or (B446_RS07060 or B446_RS15770)
2. D-Fructose 1-phosphate D-glyceraldehyde-3-phosphate-lyase (FBA2), EC 4.1.2.13
   D-Fructose 1-phosphate ⇌ Dihydroxyacetone phosphate + D-Glyceraldehyde  (cytoplasm)
   Genes: B446_RS20085

Thiamine metabolism
1. 4-amino-5-hydroxymethyl-2-methylpyrimidine synthetase (AHMMPS)
   5-amino-1-(5-phospho-D-ribosyl)imidazole + 2 H+ → 4-Amino-5-hydroxymethyl-2-methylpyrimidine + Glycolaldehyde + Phosphate  (cytoplasm)
   Genes: B446_RS18985

Biotin metabolism
1. biotin-[acetyl-CoA-carboxylase] ligase (BACCL), EC 6.2.1.11, 6.3.4.10, 6.3.4.11
   ATP + Biotin + H+ → Biotinyl-5'-AMP + Diphosphate  (cytoplasm)
   Genes: B446_RS23220

Cofactor and Prosthetic Group Biosynthesis, Porphyrin and Chlorophyll Metabolism
1. cobaltochelatase (COCHL), EC 6.6.1.2
   ATP + Co2+ + H2O + Hydrogenobyrinate a,c diamide → ADP + Cob(II)yrinate a,c diamide + 2 H+ + Phosphate  (cytoplasm)
   Genes: B446_RS09575

NAD Metabolism
1. Deaminido NAD diphosphatase (DNADDP), EC 3.6.1.22, 3.6.1.9
   Deamino-NAD+ + H2O → AMP + 2 H+ + Nicotinate D-ribonucleotide  (cytoplasm)
   Genes: B446_RS24515
2. NAD synthase (glutamine-hydrolysing) (NADS2), EC 6.3.5.1
   ATP + Deamino-NAD+ + L-Glutamine + H2O → AMP + L-Glutamate + H+ + NAD+ + Diphosphate  (cytoplasm)
   Genes: SCO2238

Cholesterol metabolism
1. farnesyltranstransferase (FRTT), EC 2.5.1.29
   Farnesyl diphosphate + Isopentenyl diphosphate → Geranylgeranyl diphosphate + Diphosphate  (cytoplasm)
   Genes: (B446_RS28765 or B446_RS02695) or (B446_RS28765 or B446_RS02695) or (B446_RS29785 or B446_RS04270 or B446_RS30935 or B446_RS24810) or (B446_RS29785 or B446_RS04270 or B446_RS30935 or B446_RS24810)

Terpenoid backbone biosynthesis
1. geranylgeranyltranstransferase (GGTT), EC 2.5.1.81
   Geranylgeranyl diphosphate + Isopentenyl diphosphate → all-trans-Pentaprenyl diphosphate + Diphosphate  (cytoplasm)
   Genes: B446_RS29785 or B446_RS21700
2. hydroxymethylglutaryl-CoA lyase (HMGL), EC 4.1.3.4
   Hydroxymethylglutaryl-CoA → Acetoacetate + Acetyl-CoA  (cytoplasm)
   Genes: B446_RS14620

Glutathione metabolism
1. glutathione hydralase (GTHRDH)
   Reduced glutathione + H2O → Cys-Gly + L-Glutamate  (cytoplasm)
   Genes: B446_RS29625 or B446_RS29535 or (B446_RS29535 or B446_RS29625)
2. glutathione peridoxase (GTHPi), EC 1.11.1.9
   2 Reduced glutathione + Hydrogen peroxide → Oxidized glutathione + 2 H2O  (cytoplasm)
   Genes: B446_RS16790

Teichoic acid biosynthesis
1. trans-hexaprenyltranstransferase (HEXTT), EC 2.5.1.-
   all-trans-Hexaprenyl diphosphate + Isopentenyl diphosphate → all-trans-Heptaprenyl diphosphate + Diphosphate  (cytoplasm)
   Genes: B446_RS29785 or B446_RS21700
2. glycerol-3-phosphate cytidylyltransferase (G3PCT), EC 2.7.7.39
   CTP + Glycerol 3-phosphate + H+ → CDPglycerol + Diphosphate  (cytoplasm)

Cofactor biosynthesis: Vitamin B12
1. precorrin-8X methylmutase (PC8XM), EC 5.4.99.61
   H+ + Precorrin 8 → Hydrogenobyrinate  (cytoplasm)
   Genes: SCO3282

Vitamin B12 metabolism
1. threonine-phosphate decarboxylase (THRPD)
   H+ + L-Threonine O-3-phosphate → D-1-Aminopropan-2-ol O-phosphate + CO2  (cytoplasm)

Carbohydrates and related molecules
1. formamidase (FORAMD), EC 3.5.1.49
   Formamide + H2O → Formate + Ammonium  (cytoplasm)

Inorganic Ion Transport and Metabolism
1. arsenate reductase (ASR), EC 1.20.4.1
   arsenate + 2 mycothiol (reduced) → arsenite + H2O + mycothiol (oxidized - dimer)  (cytoplasm)
   Genes: B446_RS11540 or B446_RS11480

Transport, Outer Membrane
1. copper transport in via proton antiport (CUt3)
   Cu+ [extracellular] + H+ [cytoplasm] → Cu+ [cytoplasm] + H+ [extracellular]

Inositol phosphate metabolism
1. myo-Inositol-1-phosphate synthase (MI1PS), EC 5.5.1.4
   D-Glucose 6-phosphate → 1D-myo-Inositol 1-phosphate  (cytoplasm)
   Genes: B446_RS23910 or B446_RS19140 or B446_RS23910

Inositol Metabolism
1. myo-Inositol-1-phosphate synthase (MI1PS2)
   D-Glucose 6-phosphate → 1L-myo-Inositol 1-phosphate  (cytoplasm)
   Genes: B446_RS23910 or B446_RS19140 or B446_RS23910
2. methylmalonate-semialdehyde dehydrogenase (malonic semialdehyde) (MMSAD3), EC 1.2.1, 1.2.1.18, 1.2.1.27
   CoA + Malonate semialdehyde + NAD+ → Acetyl-CoA + CO2 + NADH  (cytoplasm)
   Genes: B446_RS23155 or B446_RS14400 or B446_RS03160 or B446_RS20710 or B446_RS08820 or B446_RS12120 or B446_RS22765 or B446_RS08290 or B446_RS16885 or B446_RS26680

Methionine and cysteine metabolism
1. O-succinylhomoserine lyase (elimination) (SHSL4)
   H2O + O-Succinyl-L-homoserine → 2-Oxobutanoate + H+ + Ammonium + Succinate  (cytoplasm)
   Genes: (B446_RS23315 or B446_RS06580) or (B446_RS23315 or B446_RS19025 or B446_RS06580)

Urea cycle/amino group metabolism
1. spermine synthase (SPRMS), EC 2.5.1.16, 2.5.1.22
   S-Adenosylmethioninamine + Spermidine → 5-Methylthioadenosine + H+ + Spermine  (cytoplasm)
   Genes: B446_RS20060 or B446_RS20060

Murein Biosynthesis
1. murein polymerizing transglycosylase (MPTG)
   2 Undecaprenyl-diphospho-N-acetylmuramoyl-(N-acetylglucosamine)-L-ala-D-glu-meso-2,6-diaminopimeloyl-D-ala-D-ala → 2 H+ + two linked disacharide pentapeptide murein units (uncrosslinked, middle of chain) + 2 Undecaprenyl diphosphate  (cytoplasm)
   Genes: ((B446_RS25055 or B446_RS09720 or B446_RS19395) or (B446_RS25055 or B446_RS09720 or B446_RS19395)) and (B446_RS14325 or B446_RS19160)
2. murein polymerizing transglycosylase 2 (three linked units) (MPTG2)
   two linked disacharide pentapeptide murein units (uncrosslinked, middle of chain) + Undecaprenyl-diphospho-N-acetylmuramoyl-(N-acetylglucosamine)-L-ala-D-glu-meso-2,6-diaminopimeloyl-D-ala-D-ala → H+ + three linked disacharide pentapeptide murein units (uncrosslinked, middle of chain) + Undecaprenyl diphosphate  (cytoplasm)
   Genes: ((B446_RS25055 or B446_RS09720 or B446_RS19395) or (B446_RS25055 or B446_RS09720 or B446_RS19395)) and (B446_RS14325 or B446_RS19160)

Purine catabolism
1. allantoicase (ALLTAH)
   Allantoate + H2O → (-)-Ureidoglycolate + Urea  (cytoplasm)
   Genes: B446_RS29395

Pyrimidine metabolism
1. dCTP deaminase (DCTPD2), EC 3.5.4.13
   CTP + H2O + H+ → Ammonium + UTP  (cytoplasm)
   Genes: B446_RS19955

Purine metabolism
1. nucleoside-diphosphate kinase (ATP:IDP) (NDPK9), EC 2.7.4.6
   ATP + IDP ⇌ ADP + ITP  (cytoplasm)
   Genes: B446_RS13805
2. allantoin transport in via proton symport (ALLTNt2r)
   Allantoin [extracellular] + H+ [extracellular] ⇌ Allantoin [cytoplasm] + H+ [cytoplasm]
   Genes: B446_RS29590 or B446_RS29590

Biomass and maintenance functions
1. nucleoside-triphosphatase (ATP) (NTP1), EC 3.6.1.15, 3.6.1.3, 3.6.1.5
   ATP + H2O → ADP + H+ + Phosphate  (cytoplasm)
   Genes: B446_RS28985
2. ATP maintenance requirement (ATPM), EC 3.6.1.15, 3.6.1.3, 3.6.1.5
   ATP + H2O → ADP + H+ + Phosphate  (cytoplasm)

Nucleotide interconversion
1. thymidylate synthase (Flavin-dependent) (TMDSf), EC 2.1.1.45
   dUMP + Reduced FMN + 5,10-Methylenetetrahydrofolate → dTMP + FMN + 5,6,7,8-Tetrahydrofolate  (cytoplasm)
   Genes: B446_RS26975

Energy Production and Conversion
1. pyruvate oxidase (POX3)
   FAD + H2O + Pyruvate → Acetate + CO2 + FADH2  (cytoplasm)
   Genes: (B446_RS02080 or B446_RS30095 or B446_RS29025 or B446_RS33280) or (B446_RS02080 or B446_RS30095 or B446_RS29025 or B446_RS33280)

Respiration
1. polyphosphate kinase (PPK2r)
   ATP + Diphosphate ⇌ ADP + Inorganic triphosphate  (cytoplasm)
   Genes: B446_RS18065

Energy Metabolism
1. succinate dehydrogenase (menaquione-9) (SUCD3)
   2 H+ [extracellular] + Menaquinone 9 [cytoplasm] + Succinate [cytoplasm] → Fumarate [cytoplasm] + 2 H+ [cytoplasm] + Menaquinol 9 [cytoplasm]
   Genes: ((B446_RS32045 or B446_RS24050 or B446_RS20875 or B446_RS22895) or (B446_RS24050 or B446_RS20875 or B446_RS22895) or (B446_RS24050 or B446_RS20875 or B446_RS22895)) and (B446_RS22890 or B446_RS24045) and B446_RS22905 and B446_RS22900

IMP Biosynthesis
1. phosphoribosylaminoimidazole carboxylase (AIRCr), EC 4.1.1.21
   5-amino-1-(5-phospho-D-ribosyl)imidazole + CO2 ⇌ 5-amino-1-(5-phospho-D-ribosyl)imidazole-4-carboxylate + H+  (cytoplasm)
   Genes: B446_RS15855 and B446_RS15860

Nucleotide Metabolism
1. CTP synthase (NH3) (CTPS1), EC 6.3.4.2
   ATP + Ammonium + UTP → ADP + CTP + 2 H+ + Phosphate  (cytoplasm)
   Genes: B446_RS09145

TCA cycle
1. pyruvate carboxylase (PC), EC 6.4.1.1
   ATP + Bicarbonate + Pyruvate → ADP + H+ + Oxaloacetate + Phosphate  (cytoplasm)
   Genes: B446_RS23195 or B446_RS34315 or B446_RS17205 or B446_RS01050 or B446_RS14615

Glycine, serine, alanine, and threonine metabolism
1. L-allo-Threonine Aldolase (THRA2i)
   L-Allo-threonine → Acetaldehyde + Glycine  (cytoplasm)
   Genes: (B446_RS05515 or B446_RS31585) or (B446_RS22825 or B446_RS25730 or B446_RS25250) or (B446_RS22825 or B446_RS25730 or B446_RS25250) or (B446_RS22825 or B446_RS25730 or B446_RS25250)
2. Threonine aldolase (THRAi)
   L-Threonine → Acetaldehyde + Glycine  (cytoplasm)
   Genes: (B446_RS05515 or B446_RS31585) or (B446_RS22825 or B446_RS25730 or B446_RS25250) or (B446_RS22825 or B446_RS25730 or B446_RS25250) or (B446_RS22825 or B446_RS25730 or B446_RS25250)

Secondary transporters
1. 2-dehydro-3-deoxy-D-gluconate transport via proton symport, reversible (DDGLCNt2r)
   2-Dehydro-3-deoxy-D-gluconate [extracellular] + H+ [extracellular] ⇌ 2-Dehydro-3-deoxy-D-gluconate [cytoplasm] + H+ [cytoplasm]

Putative Transporters
1. D-glucarate transport via proton symport, reversible (GLCRt2r)
   D-Glucarate [extracellular] + H+ [extracellular] ⇌ D-Glucarate [cytoplasm] + H+ [cytoplasm]
   Genes: SCO2541

Transport, Endoplasmic Reticular
1. Methanol reversible transport via diffusion (MEOHtr)
   Methanol [extracellular] ⇌ Methanol [cytoplasm]
   Genes: none (spontaneous)

ORN transport
1. ornithine transport via ABC system (ORNabc), EC 3.6.3.21
   ATP [cytoplasm] + H2O [cytoplasm] + Ornithine [extracellular] → ADP [cytoplasm] + H+ [cytoplasm] + Ornithine [cytoplasm] + Phosphate [cytoplasm]
   Genes: (B446_RS09645 or B446_RS23665 or B446_RS25780 or B446_RS24095 or B446_RS10165 or B446_RS28510 or B446_RS24870 or B446_RS03440 or B446_RS16135 or B446_RS31635 or B446_RS26585 or B446_RS03025 or B446_RS07975 or B446_RS15435 or B446_RS03150 or B446_RS27160 or B446_RS23960 or B446_RS13875 or B446_RS31790 or B446_RS12890 or B446_RS32335 or B446_RS22775 or B446_RS07465 or B446_RS14865 or B446_RS24130) and B446_RS14855 and B446_RS14860 and B446_RS14850

Alternate Carbon
1. Trans-aconitate methyltransferase (ACONMT), EC 2.1.1.144
   trans-Aconitate + S-Adenosyl-L-methionine → E-3-carboxy-2-pentenedioate 6-methyl ester + S-Adenosyl-L-homocysteine  (cytoplasm)
   Genes: B446_RS16245

Glycine, serine and threonine metabolism
1. betaine-aldehyde dehydrogenase (BETALDHx), EC 1.2.1.8
   Betaine aldehyde + H2O + NAD+ → Glycine betaine + 2 H+ + NADH  (cytoplasm)
   Genes: B446_RS05925 or B446_RS26740 or B446_RS23155 or B446_RS14400 or B446_RS03160 or B446_RS20710 or B446_RS31690 or B446_RS08820 or B446_RS26630 or B446_RS22560 or B446_RS12120 or B446_RS22765 or B446_RS08290 or B446_RS16885 or B446_RS26680

Alternate Carbon and Nitrogen source, Amines and Polyamines Metabolism
1. betaine-aldehyde dehydrogenase (BETALDHy), EC 1.2.1.8
   Betaine aldehyde + H2O + NADP+ → Glycine betaine + 2 H+ + NADPH  (cytoplasm)
   Genes: B446_RS05925 or B446_RS26740 or B446_RS23155 or B446_RS14400 or B446_RS03160 or B446_RS20710 or B446_RS31690 or B446_RS08820 or B446_RS26630 or B446_RS22560 or B446_RS12120 or B446_RS22765 or B446_RS08290 or B446_RS16885 or B446_RS26680

ROS Detoxification
1. catalase (CAT), EC 1.11.1.21, 1.11.1.6
   2 Hydrogen peroxide → 2 H2O + O2  (cytoplasm)
   Genes: (B446_RS24625 or B446_RS29240) or SCO0560 or ((B446_RS24625 or B446_RS29240) and (B446_RS13000 or B446_RS12715)) or (B446_RS24625 or B446_RS29240) or (B446_RS24625 or B446_RS29240)
2. superoxide dismutase (SPODM), EC 1.15.1.1
   2 H+ + 2 Superoxide anion → Hydrogen peroxide + O2  (cytoplasm)
   Genes: B446_RS13955 or B446_RS13955 or B446_RS24850

Other Amino Acid Metabolism
1. choline dehydrogenase (CHOLD), EC 1.1.1, 1.1.1.1
   Choline + NAD+ → Betaine aldehyde + H+ + NADH  (cytoplasm)
   Genes: B446_RS22770

Cofactor and Prosthetic Group Metabolism
1. hydrogen peroxide reductase (thioredoxin) (THIORDXi), EC 1.11.1.15, 1.11.1.16
   Hydrogen peroxide + Reduced thioredoxin → 2 H2O + Oxidized thioredoxin  (cytoplasm)
   Genes: ((B446_RS15105 or B446_RS03975) and (B446_RS32190 or B446_RS19185 or B446_RS25495 or B446_RS25575)) or B446_RS16790

Nucleotides and nucleic acids
1. uricase (URIC), EC 1.7.3.3
   2 H2O + O2 + Urate → Allantoin + CO2 + Hydrogen peroxide  (cytoplasm)
   Genes: B446_RS29270 and B446_RS29275

Amino acids and related molecules
1. 3-hydroxyisobutyrate dehydrogenase (HIBD)
   3-Hydroxy-2-methylpropanoate + NAD+ ⇌ H+ + (S)-Methylmalonate semialdehyde + NADH  (cytoplasm)
   Genes: B446_RS16400

Geraniol degradation
1. 3-hydroxy-5-methylhex-4-enoyl-CoA hydro-lyase (R08093)
   (2E)-5-Methylhexa-2,4-dienoyl-CoA + H2O ⇌ 3-Hydroxy-5-methylhex-4-enoyl-CoA  (cytoplasm)
   Genes: B446_RS02575

beta-Alanine metabolism
1. 3-Hydroxypropionyl-CoA hydro-lyase (R03045)
   propenoyl-CoA + H2O ⇌ 3-hydroxypropionyl-CoA  (cytoplasm)
   Genes: B446_RS02575

Limonene and pinene degradation
1. 3-hydroxy-2,6-dimethyl-5-methylene-heptanoyl-CoA hydro-lyase (R06411)
   cis-2-Methyl-5-isopropylhexa-2,5-dienoyl-CoA + H2O ⇌ 3-Hydroxy-2,6-dimethyl-5-methylene-heptanoyl-CoA  (cytoplasm)
   Genes: B446_RS02575
2. trans-2-Methyl-5-isopropylhexa-2,5-dienoyl-CoA hydro-lyase (R06412)
   trans-2-Methyl-5-isopropylhexa-2,5-dienoyl-CoA + H2O ⇌ 3-Hydroxy-2,6-dimethyl-5-methylene-heptanoyl-CoA  (cytoplasm)
   Genes: B446_RS02575

Fatty acid elongation
1. (3S)-3-hydroxyacyl-CoA hydro-lyase (R02685)
   (2E)-enoyl CoA + H2O ⇌ (3S)-hydroxyacyl-CoA  (cytoplasm)
   Genes: B446_RS02575